NGO_557 (aimeepotter/Gc_GENRE_2022): Oxidative Phosphorylation
Organism: an organism or community that the file does not name
8 reactions and 31 genes.
The model file names no subsystems; reactions are grouped by the subsystem or pathway that their identifiers have in BiGG, VMH, KEGG or MetaCyc, so a group may be only a fragment of its pathway.

reaction | equation | compartment | EC | gene rule | PMID
ATP synthase (four protons for one ATP) (periplasm) | ADP [cytosol] + 4 H [periplasm] + Phosphate [cytosol] ⇌ ATP [cytosol] + H2O [cytosol] + 3 H [cytosol] | several | 3.6.3.14 | (NGO2146 and NGO2145 and NGO2144 and NGO2151 and NGO2150 and NGO2149 and NGO2148 and NGO2147) or (NGO2146 and NGO2145 and NGO2144 and NGO2151 and NGO2150 and NGO2149 and NGO2148 and NGO2147 and NGO2143) | -
L-Lactate dehydrogenase (ubiquinone) | L-Lactate + Ubiquinone-8 → Pyruvate + Ubiquinol-8 | cytosol | 1.1.2.3 | NGO0639 or (NGO0904 and NGO0905 and NGO0906) | -
D-lactate dehydrogenase | D-Lactate + Ubiquinone-8 → Pyruvate + Ubiquinol-8 | cytosol | - | NGO0890 | -
NADH dehydrogenase (ubiquinone-8 & 3 protons) (periplasm) | 3 H [cytosol] + Nicotinamide-adenine-dinucleotide--reduced [cytosol] + Ubiquinone-8 [cytosol] → 2 H [periplasm] + Nicotinamide-adenine-dinucleotide [cytosol] + Ubiquinol-8 [cytosol] | several | 1.6.5.3 | NGO1751 and NGO1750 and NGO1749 and NGO1748 and NGO1747 and NGO1746 and NGO1745 and NGO1744 and NGO1743 and NGO1742 and NGO1741 and NGO1740 and NGO1738 and NGO1737 | -
NAD transhydrogenase | Nicotinamide-adenine-dinucleotide + Nicotinamide-adenine-dinucleotide-phosphate--reduced → Nicotinamide-adenine-dinucleotide--reduced + Nicotinamide-adenine-dinucleotide-phosphate | cytosol | 1.6.1.1, 1.6.1.2, 1.6.1.3 | NGO1472 and NGO1470 | -
NADH dehydrogenase (ubiquinone-8 ) | H + Nicotinamide-adenine-dinucleotide--reduced + Ubiquinone-8 → Nicotinamide-adenine-dinucleotide + Ubiquinol-8 | cytosol | - | NGO1751 | -
NAD(P) transhydrogenase (periplasm) | 2 H [periplasm] + Nicotinamide-adenine-dinucleotide--reduced [cytosol] + Nicotinamide-adenine-dinucleotide-phosphate [cytosol] → 2 H [cytosol] + Nicotinamide-adenine-dinucleotide [cytosol] + Nicotinamide-adenine-dinucleotide-phosphate--reduced [cytosol] | several | 1.6.1.1 | NGO1472 and NGO1470 | -
NADPH Quinone Reductase (Ubiquinone-8) | H + Nicotinamide-adenine-dinucleotide-phosphate--reduced + Ubiquinone-8 → Nicotinamide-adenine-dinucleotide-phosphate + Ubiquinol-8 | cytosol | - | NGO1473 | -

Genes: NGO2146, NGO2145, NGO2144, NGO2151, NGO2150, NGO2149, NGO2148, NGO2147, NGO2143, NGO0639, NGO0904, NGO0905, NGO0906, NGO1751, NGO1750, NGO1749, NGO1748, NGO1747, NGO1746, NGO1745, NGO1744, NGO1743, NGO1742, NGO1741, NGO1740, NGO1738, NGO1737, NGO1473, NGO1472, NGO1470, NGO0890